One subsystem of EMBL GEMs Eubacterium pyruvativorans i6, a genome-scale metabolic model of Eubacterium pyruvativorans i6: 16 reactions and 13 genes.
The model file names no subsystems; reactions are grouped by the subsystem or pathway that their identifiers have in BiGG, VMH, KEGG or MetaCyc, so a group may be only a fragment of its pathway.

reaction | equation | compartment | EC | gene rule | PMID
Acetolactate synthase | H+ + 2 Pyruvate => (S)-2-Acetolactate + CO2 | cytosol | 2.2.1.6 | BLQ24_RS02095 or ilvB or (ilvN and ilvB) | -
Ketol-acid reductoisomerase (2,3-dihydroxy-3-methylbutanoate) | (R)-2,3-Dihydroxy-3-methylbutanoate + NADP+ <=> (S)-2-Acetolactate + H+ + NADPH | cytosol | 1.1.1.86 | ilvC | -
Dihydroxy-acid dehydratase (2,3-dihydroxy-3-methylbutanoate) | (R)-2,3-Dihydroxy-3-methylbutanoate => 3-Methyl-2-oxobutanoate + H2O | cytosol | 4.2.1.9 | ilvD | -
2-isopropylmalate synthase | 3-Methyl-2-oxobutanoate + Acetyl-CoA + H2O => 3-Carboxy-3-hydroxy-4-methylpentanoate + CoA + H+ | cytosol | 2.3.3.13 | WP_090162227.1 | -
2-isopropylmalate hydratase | 2-Isopropylmaleate + H2O <=> 3-Carboxy-3-hydroxy-4-methylpentanoate | cytosol | 4.2.1.33 | leuC and leuD | -
Valine transaminase | 2-Oxoglutarate + L-Valine <=> 3-Methyl-2-oxobutanoate + L-Glutamate | cytosol | 2.6.1.6 | BLQ24_RS01175 or BLQ24_RS05855 | -
Isoleucine transaminase | 2-Oxoglutarate + L-Isoleucine <=> (S)-3-Methyl-2-oxopentanoate + L-Glutamate | cytosol | 2.6.1.42 | BLQ24_RS01175 or BLQ24_RS05855 | -
Leucine transaminase | 2-Oxoglutarate + L-Leucine <=> 4-Methyl-2-oxopentanoate + L-Glutamate | cytosol | 2.6.1.67 | BLQ24_RS01175 or BLQ24_RS05855 | -
Leucine transaminase (irreversible) | 4-Methyl-2-oxopentanoate + L-Glutamate => 2-Oxoglutarate + L-Leucine | cytosol | 2.6.1.67 | BLQ24_RS07130 | -
3-isopropylmalate dehydrogenase | 3-Carboxy-2-hydroxy-4-methylpentanoate + NAD+ => 3-Carboxy-4-methyl-2-oxopentanoate + H+ + NADH | cytosol | 1.1.1.85 | leuB | -
2-Oxo-4-methyl-3-carboxypentanoate decarboxylation | 3-Carboxy-4-methyl-2-oxopentanoate + H+ => 4-Methyl-2-oxopentanoate + CO2 | cytosol | 1.1.1.85 | leuB (can also be spontaneous) | -
3-isopropylmalate dehydratase | 3-Carboxy-2-hydroxy-4-methylpentanoate <=> 2-Isopropylmaleate + H2O | cytosol | 4.2.1.33 | leuC and leuD | -
L-threonine deaminase | L-Threonine => 2-Oxobutanoate + Ammonium | cytosol | 4.3.1.19 | ilvA | -
2-aceto-2-hydroxybutanoate synthase | 2-Oxobutanoate + H+ + Pyruvate => (S)-2-Aceto-2-hydroxybutanoate + CO2 | cytosol | 2.2.1.6 | ilvN and ilvB | -
Ketol-acid reductoisomerase (2-Acetolactate) | (S)-2-Aceto-2-hydroxybutanoate + H+ + NADPH <=> (R)-2,3-Dihydroxy-3-methylpentanoate + NADP+ | cytosol | 1.1.1.86 | ilvC | -
Dihydroxy-acid dehydratase (2,3-dihydroxy-3-methylpentanoate) | (R)-2,3-Dihydroxy-3-methylpentanoate => (S)-3-Methyl-2-oxopentanoate + H2O | cytosol | 4.2.1.9 | ilvD | -

Subsystem: Valine, leucine, and isoleucine metabolism